AGORA 1.03 Prevotella loescheii DSM 19665 = JCM 12249 = ATCC 15930: genome-scale metabolic model of Prevotella loescheii DSM 19665 = JCM 12249 = ATCC 15930
AGORA reconstructs the metabolism of human gut microbes semi-automatically (Magnusdottir et al. 2017, PMID 27893703).

The model has 1046 reactions, 950 metabolites and 549 genes. Metabolites by compartment: cytosol 843, extracellular space 107.

Subsystems (reactions, genes):
- Fatty acid synthesis: 123, 14
- Exchange/demand reaction: 115, 97
- Transport, extracellular: 104, 28
- Glycerophospholipid metabolism: 103, 13
- Nucleotide interconversion: 68, 31
- Cell wall biosynthesis: 32, 16
- Folate metabolism: 30, 22
- Lipopolysaccharide biosynthesis: 30, 11
- Glycolysis/gluconeogenesis: 26, 25
- NAD metabolism: 20, 18
- Methionine and cysteine metabolism: 18, 12
- Peptide metabolism: 18, 4
- Starch and sucrose metabolism: 18, 13
- Ubiquinone and other terpenoid-quinone biosynthesis: 18, 11
- Glycine, serine, alanine, and threonine metabolism: 16, 19
- Vitamin B2 metabolism: 15, 15
- Pyrimidine synthesis: 14, 16
- Citric acid cycle: 14, 18
- Arginine and proline metabolism: 13, 11
- Aminosugar metabolism: 13, 18
- Pentose phosphate pathway: 13, 11
- Purine synthesis: 11, 9
- Terpenoid backbone biosynthesis: 11, 8
- Phenylalanine metabolism: 11, 13
- CoA synthesis: 10, 9
- Purine catabolism: 10, 10
- Pentose and glucuronate interconversions: 10, 14
- Vitamin B12 metabolism: 10, 7
- Pyruvate metabolism: 10, 10
- Reactions with no subsystem: 10, 23
- Pyrimidine catabolism: 10, 9
- Propanoate metabolism: 8, 12
- Thiamine metabolism: 8, 6
- Fructose and mannose metabolism: 8, 11
- Vitamin B6 metabolism: 7, 7
- Alanine and aspartate metabolism: 7, 9
- Plant polysaccharide degradation: 7, 5
- Valine, leucine, and isoleucine metabolism: 7, 2
- Lysine metabolism: 6, 2
- Galactose metabolism: 6, 7
- Glutamate metabolism: 6, 7
- Nucleotide salvage pathway: 4, 3
- Sulfur metabolism: 4, 4
- Histidine metabolism: 4, 4
- Tyrosine metabolism: 4, 5
- Fatty acid oxidation: 3, 5
- Tryptophan metabolism: 3, 2
- Urea cycle: 3, 2
- Aminobenzoate degradation: 2, 2
- beta-Alanine metabolism: 2, 2
- Cholesterol metabolism: 2, 2
- Nucleotide sugar metabolism: 2, 2
- Miscellaneous: 2, 1
- Nitrogen metabolism: 2, 2
- Others: 2, 2
- ROS detoxification: 2, 2
- Glutathione metabolism: 1, 4
- Biotin metabolism: 1, 1
- Ascorbate and aldarate metabolism: 1, 1
- tRNA Charging: 1, 1
- Tetrahydrobiopterin metabolism: 1, 1
- Squalene and cholesterol synthesis: 1, 2
- O-Glycan degradation: 1, 4
- Glyoxylate and dicarboxylate metabolism: 1, 2
- Oxidative phosphorylation: 1, 0
- Heme synthesis: 1, 1
- Lipoate metabolism: 1, 1

Biomass reaction biomass317: 0.0030965 10-Formyltetrahydrofolate + 0.0030965 2-Demethylmenaquinone 8 + 0.0030965 5-Methyltetrahydrofolate + 0.0030965 acyl carrier protein + 0.025011 Peptidoglycan polymer (n subunits) + 0.0030965 Adenosylcobalamin + 0.42793 L-alanine + 0.0030965 S-Adenosyl-L-methionine + 0.2467 L-argininium(1+) + 0.20083 L-asparagine + 0.20083 L-aspartate(1-) + 40.1102 ATP + 0.0030965 calcium(2+) + 0.0030965 Chloride + 0.010648 cardiolipin (tetraoctadecanoyl, n-C18:0) + 0.010648 cardiolipin (14-methyl-hexadecanoyl, anteiso-C17) + 0.010648 cardiolipin (15-methyl-hexadecanoyl, iso-C17) + 0.0030965 Coenzyme A + 0.0030965 Co2+ + 0.025011 core oligosaccharide lipid A + 0.084104 CTP + 0.0030965 Cu2+ + 0.076146 L-cysteine + 0.017105 dATP + 0.014937 dCTP + 0.014937 dGTP + DNA replication + 0.017105 dTTP + 0.0030965 Flavin adenine dinucleotide oxidized + 0.0030965 Fe2+ + 0.0030965 Fe3+ + 0.21909 L-glutamine + 0.21909 L-glutamate(1-) + 0.50987 Glycine + 0.0030965 Reduced glutathione + 0.13541 GTP + 35.5403 Water + 0.079264 L-histidine + 0.2418 L-isoleucine + 0.0030965 potassium + 0.37539 L-leucine + 0.28544 L-lysinium(1+) + 0.1278 L-methionine + 0.0030965 magnesium + 0.0030965 Mn2+ + 0.0030965 Menaquinone 8 + 0.0030965 Nicotinamide adenine dinucleotide + 0.0030965 Nicotinamide adenine dinucleotide phosphate + 0.010648 phosphatidylethanolamine (dioctadecanoyl, n-C18:0) + 0.010648 Phosphatidylethanolamine (14-methyl-hexadecanoyl, anteiso-C17) + 0.010648 Phosphatidylethanolamine (15-methyl-hexadecanoyl, iso-C17) + 0.010648 Phosphatidylglycerol (dioctadecanoyl, n-C18:0) + 0.010648 Phosphatidylglycerol (14-methyl-hexadecanoyl, anteiso-C17) + 0.010648 Phosphatidylglycerol (15-methyl-hexadecanoyl, iso-C17) + 0.15452 L-phenylalanine + 0.0030965 Protoheme + 0.18435 L-proline + Protein biosynthesis + 0.0030965 Putrescine + 0.0030965 Pyridoxal 5-phosphate + 0.0030965 Ubiquinone-8 + 0.0030965 Riboflavin + RNA transcription + 0.17946 L-serine + 0.0030965 Siroheme + 0.0030965 sulfate + 0.0030965 Spermidine + 0.0030965 5,6,7,8-Tetrahydrofolate + 0.0030965 Thiamine diphosphate + 0.21107 L-threonine + 0.047202 L-tryptophan + 0.12068 L-tyrosine + 0.025011 Undecaprenyl diphosphate + 0.090832 UTP + 0.35223 L-valine + 0.0030965 Zinc => 0.025011 Peptidoglycan polymer (n-1 subunits) + 40 ADP + 0.0030965 apoprotein + Produced biomass + 0.0030965 Cobinamide + 0.0030965 5,6-Dimethylbenzimidazole + 40 proton + 39.9969 hydrogenphosphate + 0.4846 Diphosphate